A KEGG organism pathway
Organism: Streptococcus suis TL13 (serotype 16) (Prokaryotes > Bacteria > Bacilli > Streptococcus)
Genes are placed on KEGG's reference pathway by orthology. The organism may not use every step.

Reactions:
* trans-3-Chloro-2-propene-1-ol => trans-3-Chloroallyl aldehyde. trans-3-Chloro-2-propene-1-ol + NAD+ <=> trans-3-Chloroallyl aldehyde + NADH + H+ (R05233, EC 1.1.1.1). Catalysed by acetaldehyde dehydrogenase / alcohol dehydrogenase: adhP (TL13_0307); alcohol dehydrogenase, propanol-preferring: adhP (TL13_0306).
* cis-3-Chloro-2-propene-1-ol => cis-3-Chloroallyl aldehyde. cis-3-Chloro-2-propene-1-ol + NAD+ <=> cis-3-Chloroallyl aldehyde + NADH + H+ (R05234, EC 1.1.1.1). Catalysed by acetaldehyde dehydrogenase / alcohol dehydrogenase: adhP; alcohol dehydrogenase, propanol-preferring: adhP.

This pathway is Chloroalkane and chloroalkene degradation - Streptococcus suis TL13 (serotype 16).
KEGG pathway ssut00625
Class: Metabolism > Xenobiotics biodegradation and metabolism
